Threonine and Lysine Metabolism in an organism or community that the file does not name
Subsystem of SRR9222398.asm1 (Gibbons-Lab/2021_microbiome_course_data), a genome-scale metabolic model of an organism or community that the file does not name. It holds 17 reactions and 17 genes.
The model file names no subsystems; reactions are grouped by the subsystem or pathway that their identifiers have in BiGG, VMH, KEGG or MetaCyc, so a group may be only a fragment of its pathway.

reaction | equation | compartment | EC | gene rule | PMID
APPLDHr: Aminopropanol dehydrogenase reversible | Aminoacetone + H+ + NADH ⇌ 1-Aminopropan-2-ol + NAD+ | cytosol | 1.1.1.75, 2.3.1.37 | - | -
ASPK: Aspartate kinase | L-Aspartate + ATP ⇌ 4-Phospho-L-aspartate + ADP | cytosol | 2.7.2.4 | k141_68_12 or k141_88_7 | -
ASAD: Aspartate-semialdehyde dehydrogenase | L-Aspartate 4-semialdehyde + NADP+ + Phosphate ⇌ 4-Phospho-L-aspartate + H+ + NADPH | cytosol | 1.2.1.11 | k141_151_129 | -
ATHRDHr: L-allo-threonine dehydrogenase | L-Allo-threonine + NADP+ ⇌ L-2-Amino-3-oxobutanoate + H+ + NADPH | cytosol | 1.1.1.381 | - | -
HSDy: Homoserine dehydrogenase (NADPH) | L-Homoserine + NADP+ ⇌ L-Aspartate 4-semialdehyde + H+ + NADPH | cytosol | 1.1.1.3 | k141_68_12 or k141_68_14 | -
DHDPS: Dihydrodipicolinate synthase | L-Aspartate 4-semialdehyde + Pyruvate → 2,3-Dihydrodipicolinate + 2 H2O + H+ | cytosol | - | k141_151_128 or k141_62_17 | -
DHDPRy: Dihydrodipicolinate reductase (NADPH) | 2,3-Dihydrodipicolinate + H+ + NADPH → NADP+ + 2,3,4,5-Tetrahydrodipicolinate | cytosol | 1.3.1.26 | k141_151_127 | -
THDPS: Tetrahydrodipicolinate succinylase | H2O + Succinyl-CoA + 2,3,4,5-Tetrahydrodipicolinate → CoA + N-Succinyl-2-L-amino-6-oxoheptanedioate | cytosol | 2.3.1.117 | - | -
SDPTA: Succinyldiaminopimelate transaminase | 2-Oxoglutarate + N-Succinyl-LL-2,6-diaminoheptanedioate ⇌ L-Glutamate + N-Succinyl-2-L-amino-6-oxoheptanedioate | cytosol | 2.6.1.17 | k141_110_24 or k141_24_53 or k141_67_34 | -
HSK: Homoserine kinase | ATP + L-Homoserine → ADP + H+ + O-Phospho-L-homoserine | cytosol | 2.7.1.39 | k141_68_13 | -
THRS: Threonine synthase | H2O + O-Phospho-L-homoserine → Phosphate + L-Threonine | cytosol | 4.2.3.1 | k141_36_23 | -
THRA: Threonine aldolase | L-Threonine → Acetaldehyde + Glycine | cytosol | 4.1.2.48, 4.1.2.5 | k141_133_23 | -
SDPDS: Succinyl-diaminopimelate desuccinylase | H2O + N-Succinyl-LL-2,6-diaminoheptanedioate → LL-2,6-Diaminoheptanedioate + Succinate | cytosol | 3.5.1.18 | k141_140_74 or k141_32_4 | -
DAPE: Diaminopimelate epimerase | LL-2,6-Diaminoheptanedioate ⇌ Meso-2,6-Diaminoheptanedioate | cytosol | 5.1.1.7 | k141_24_55 | -
DAPDC: Diaminopimelate decarboxylase | Meso-2,6-Diaminoheptanedioate + H+ → CO2 + L-Lysine | cytosol | 4.1.1.20 | k141_36_15 | -
LYSDC: Lysine decarboxylase | H+ + L-Lysine → 1,5-Diaminopentane + CO2 | cytosol | 4.1.1.18 | - | -
THRA2: L-allo-Threonine Aldolase | L-Allo-threonine → Acetaldehyde + Glycine | cytosol | - | k141_133_23 | -

Genes: k141_151_129, k141_68_12, k141_88_7, k141_36_15, k141_24_55, k141_151_127, k141_151_128, k141_62_17, k141_68_14, k141_68_13, k141_140_74, k141_32_4, k141_110_24, k141_24_53, k141_67_34, k141_133_23, k141_36_23